Dioxin degradation in Croceibacter atlanticus (strain ATCC BAA-628 / HTCC2559 / KCTC 12090)
Subsystem of Path2Models BMID000000141338, a genome-scale metabolic model of Croceibacter atlanticus (strain ATCC BAA-628 / HTCC2559 / KCTC 12090). It holds 2 reactions and 2 genes.
The model assigns no subsystems; reactions are grouped by the KEGG pathway of their KEGG reaction, so a group may be only a fragment of its pathway. Arrows are two-way because the pipeline did not curate directions.

1. 4-Oxalocrotonate carboxy-lyase (MNXR59375_i), EC 4.1.1.77
   H(+) + (3E)-2-oxohex-3-enedioate <-> CO(2) + 2-Hydroxy-2,4-pentadienoate  (intracellular)

2. acetaldehyde:NAD+ oxidoreductase (CoA-acetylating) (MNXR353_i), EC 1.2.1.10
   H(+) + NADH(2-) + acetyl-CoA(4-) <-> CoA + acetaldehyde + NAD(+)  (intracellular)
   Genes: MetaCyc_GHTE_1074_MONOMER or MetaCyc_GHTE_1797_MONOMER

Genes: MetaCyc_GHTE_1074_MONOMER, MetaCyc_GHTE_1797_MONOMER